Path2Models BMID000000140309: Fructose and mannose metabolism
Organism: Buchnera aphidicola subsp. Acyrthosiphon pisum (strain 5A)
8 reactions and 8 genes.
The model assigns no subsystems; reactions are grouped by the KEGG pathway of their KEGG reaction, so a group may be only a fragment of its pathway. Arrows are two-way because the pipeline did not curate directions.

- D-fructofuranose 1,6-bisphosphate(4-) <-> D-glyceraldehyde 3-phosphate + glycerone phosphate in the intracellular. D-fructose-1,6-bisphosphate D-glyceraldehyde-3-phosphate-lyase (glycerone-phosphate-forming) (EC 4.1.2.13), encoded by BUAP5A_444 or MetaCyc_BU451_MONOMER.
- glycerone phosphate <-> D-glyceraldehyde 3-phosphate in the intracellular. D-glyceraldehyde-3-phosphate aldose-ketose-isomerase (EC 5.3.1.1), encoded by BUAP5A_301 or MetaCyc_BU307_MONOMER.
- D-glyceraldehyde + glycerone phosphate <-> D-fructofuranose 1-phosphate(2-) in the intracellular. D-Fructose 1-phosphate D-glyceraldehyde-3-phosphate-lyase (EC 4.1.2.13), encoded by BUAP5A_444.
- H(+) + D-fructofuranose 1,6-bisphosphate(4-) + ADP <-> ATP + beta-D-fructofuranose 6-phosphate(2-) in the intracellular. ATP:D-fructose-6-phosphate 1-phosphotransferase (EC 2.7.1.11), encoded by BUAP5A_299 or MetaCyc_BU305_MONOMER.
- H(+) + NADH(2-) + beta-D-fructofuranose 6-phosphate(2-) <-> NAD(+) + D-sorbitol-6-phosphate in the intracellular. D-Mannitol-1-phosphate:NAD+ 5-oxidoreductase (EC 1.1.1.140, 1.1.1.17), encoded by BUAP5A_564.
- 2 H(+) + Protein histidine + D-sorbitol-6-phosphate <-> D-mannitol + Protein N(pi)-phospho-L-histidine in the intracellular. Protein-N(pai)-phosphohistidine:sugar N(pai)-phosphotransferase (EC 2.7.1.69), encoded by BUAP5A_565.
- H2O + D-fructofuranose 1,6-bisphosphate(4-) <-> beta-D-fructofuranose 6-phosphate(2-) + phosphate in the intracellular. D-Fructose-1,6-bisphosphate 1-phosphohydrolase (EC 3.1.3.11), encoded by BUAP5A_299.
- H(+) + D-fructofuranose 1,6-bisphosphate(4-) + phosphate <-> diphosphate(3-) + beta-D-fructofuranose 6-phosphate(2-) in the intracellular. diphosphate:D-fructose-6-phosphate 1-phosphotransferase (EC 2.7.1.90), encoded by BUAP5A_299.